Model Exported from COBRA Toolbox (jensenlab/BacterAI): Galactose metabolism
Organism: an organism or community that the file does not name
18 reactions and 13 genes.
The model file names no subsystems; reactions are grouped by the subsystem or pathway that their identifiers have in BiGG, VMH, KEGG or MetaCyc, so a group may be only a fragment of its pathway.

reaction | equation | compartment | EC | gene rule | PMID
R03256: Lactose 6-phosphate 6-phosphogalactohydrolase | H2O + Lactose-6-phosphate -> D-Glucose + 6-Phospho-D-galactose | cytosol | 3.2.1.85 | SMU_1490 | -
R03240: D-Galactose 6-phosphate ketol-isomerase | 6-Phospho-D-galactose <-> D-Tagatose 6-phosphate | cytosol | 5.3.1.26 | SMU_1495 and SMU_1496 | -
R03236: ATP:D-tagatose-6-phosphate 1-phosphotransferase | ATP + D-Tagatose 6-phosphate -> ADP + H+ + D-Tagatose 1,6-biphosphate | cytosol | 2.7.1.144 | SMU_1494 | -
R01069: D-Tagatose 1,6-bisphosphate triosephosphate lyase | D-Tagatose 1,6-biphosphate -> Glycerone-phosphate + Glyceraldehyde3-phosphate | cytosol | 4.1.2.40 | SMU_116 or SMU_1493 | -
R03634: a-galactosidase (stachyose) | H2O + Stachyose -> Galactose + Raffinose | cytosol | 3.2.1.22 | SMU_877 | -
R01092: ATP:D-galactose 1-phosphotransferase | ATP + Galactose -> ADP + H+ + D-Galactose 1-phosphate | cytosol | 2.7.1.6 | SMU_886 | -
R00955: UDPglucose:alpha-D-galactose-1-phosphate uridylyltransferase | UDP-glucose + D-Galactose 1-phosphate <-> UDP-galactose + Glucose-1-phosphate | cytosol | 2.7.7.12 | SMU_887 | -
R00291: UDPglucose 4-epimerase | UDP-galactose <-> UDP-glucose | cytosol | 5.1.3.2 | SMU_2065 or SMU_888 | -
R01103: Raffinose galactohydrolase | H2O + Raffinose -> Sucrose + Galactose | cytosol | 3.2.1.22 | SMU_877 | -
R00801: alpha-D-Glucoside glucohydrolase | H2O + Sucrose -> D-Glucose + D-Fructose | cytosol | 3.2.1.26 | SMU_1843 or SMU_104 | -
R02410: Raffinose fructohydrolase | H2O + Raffinose -> D-Fructose + Melibiose | cytosol | 3.2.1.26 | SMU_1843 | -
R01101: alpha-D-Glucoside glucohydrolase | H2O + Melibiose -> D-Glucose + Galactose | cytosol | 3.2.1.22 | SMU_877 | -
R01104: Galactosylglycerol galactohydrolase | H2O + Galactosylglycerol -> Glycerol + Galactose | cytosol | 3.2.1.22 | SMU_877 | -
R01329: Epimelibiose galactohydrolase | H2O + Epimelibiose -> Galactose + D-Mannose | cytosol | 3.2.1.22 | SMU_877 | -
R02926: Melibiitol galactohydrolase | H2O + Melibiitol -> Galactose + Sorbitol | cytosol | 3.2.1.22 | SMU_877 | -
R01194: 1-alpha-D-Galactosyl-myo-inositol galactohydrolase | H2O + Galactinol -> Galactose + L-Inositol | cytosol | 3.2.1.22 | SMU_877 | -
R03635: Stachyose fructohydrolase | H2O + Stachyose -> D-Fructose + Manninotriose | cytosol | 3.2.1.26 | SMU_1843 | -
R05549: rxn03838 | H2O + Manninotriose -> Galactose + Melibiose | cytosol | 3.2.1.22 | SMU_877 | -